ABC transporters - Pasteurella multocida 36950
KEGG pathway pmp02010
Organism: Pasteurella multocida 36950 (Prokaryotes > Bacteria > other Gammaproteobacteria > Pasteurella)
Projected from a reference pathway through KEGG orthologs, so not all of it need apply to this organism.
Class: Environmental Information Processing > Membrane transport

Interactions and regulation (reference wiring, genes placed by orthology):
  Orthophosphate is linked to the complex of pstB + pstA + pstC + pstS (relation type not given).
  Capsular polysaccharide is linked to the complex of hexB + hexA + hexC (relation type not given).
  4-Amino-5-hydroxymethyl-2-methylpyrimidine/N-Formyl-4-amino-5-aminomethyl-2-methylpyrimidine is linked to the complex of Pmu_19270 [thiZ] + Pmu_19260 [thiX] + Pmu_19240 [thiY] (relation type not given).
  L-Arginine is linked to the complex of artP + artQ + artM + artI (relation type not given).
  Spermidine/Putrescine is linked to the complex of potA + potB + potC + potD1/potD2/potD3 (relation type not given).
  Thiamine is linked to the complex of thiQ + thiP + thiB (relation type not given).
  Fe3+ is linked to the complex of afuC group (afuC, fbpC1, fbpC2, Pmu_17080 [afuC]) + afuB1/fbpB/afuB2 + afuA1 group (afuA1, fbpA, Pmu_11100 [afuA], Pmu_17110 [afuA]) (relation type not given).
  Molybdate is linked to the complex of modF + modC/Pmu_00440 [modC] + modB/Pmu_00450 [modB] + modA (relation type not given).
  Lipoprotein is linked to the complex of lolD + lolC/lolE (relation type not given).
  Lipopolysaccharide is linked to the complex of lptB + lptG + lptF (relation type not given).
  Heme is linked to the complex of ccmA + ccmB + ccmC (relation type not given).
  D-Methionine is linked to the complex of metN + metI + metQ (relation type not given).
  Oligopeptide is linked to the complex of oppF + oppD + oppC + oppB + oppA (relation type not given).
  Dipeptide/Heme/5-Aminolevulinate is linked to the complex of dppF + dppD + dppC + dppB + hbpA/dppA (relation type not given).
  Fe(III)dicitrate is linked to the complex of fecB + fecC + fecE + fecD (relation type not given).
  Phospholipid is linked to the complex of Pmu_11390 [mlaF] + Pmu_11380 [mlaE] + Pmu_11360 [mlaC] + Pmu_11370 [mlaD] + Pmu_11350 [mlaB] (relation type not given).
  Zinc cation is linked to the complex of znuC + znuB + znuA (relation type not given).
  Fe2+/Manganese is linked to the complex of Pmu_04630 [sitB] + Pmu_04610 [sitD] + Pmu_04620 [sitC] + Pmu_04640 [sitA] (relation type not given).
  Methyl beta-D-galactoside is linked to the complex of mglA + mglC + mglB (relation type not given).
  D-Xylose is linked to the complex of xylG + xylH + xylF (relation type not given).
  AI-2/D-Ribose/D-Xylose is linked to the complex of rbsA1 group (rbsA1, rbsA2, rbsA3, Pmu_19910 [rbsA]) + rbsC1 group (rbsC1, rbsC2, rbsC3, Pmu_19920 [rbsC]) + rbsB1 group (rbsB1, rbsB2, Pmu_19090 [rbsB], Pmu_19900 [rbsB]) (relation type not given).
  AI-2 is linked to the complex of lsrA + lsrD + lsrC + lsrB (relation type not given).

Genes:
  Pmu_19240: thiamine biosynthesis protein [K15598]
  Pmu_19260: ABC transporter permease protein [K15599]
  Pmu_19270: ABC transporter ATP-binding protein [K15600]
  modA (Pmu_08150): molybdate ABC transporter periplasmic protein ModA [K02020]
  Pmu_00450: ABC transporter permease protein [K02018]
  modB (Pmu_08140): molybdate ABC transporter permease protein ModB [K02018]
  Pmu_00440: ABC transporter ATP-binding protein [K02017; EC 7.3.2.5]
  modC (Pmu_08130): molybdate ABC transporter ATP-binding protein ModC [K02017; EC 7.3.2.5]
  modF (Pmu_09780): molybdenum transport ATP-binding protein ModF [K05776]
  afuA1 (Pmu_02150): Fe(3+) transport system periplasmic ferric iron-binding protein AfuA-1 [K02012]
  Pmu_11100: bacterial extracellular solute-binding, family 1 protein [K02012]
  fbpA (Pmu_12710): iron-binding protein FbpA [K02012]
  Pmu_17110: bacterial extracellular solute-binding, family 1 protein [K02012]
  afuB1 (Pmu_02140): Fe(3+) transport system permease protein AfuB-1 [K02011]
  fbpB (Pmu_12720): Fe(3+) transport system permease protein FbpB [K02011]
  afuB2 (Pmu_17090): Fe(3+) ions transport system permease protein AfuB-2 [K02011]
  afuC (Pmu_02130): Fe(3+) transport system ATP-binding protein AfuC [K02010; EC 7.2.2.7]
  fbpC1 (Pmu_12730): Fe(3+) transport system ATP-binding protein FbpC [K02010; EC 7.2.2.7]
  Pmu_17080: ABC transporter-like protein [K02010; EC 7.2.2.7]
  fbpC2 (Pmu_17100): Fe(3+) ions import ATP-binding protein FbpC [K02010; EC 7.2.2.7]
  thiB (Pmu_04400): thiamine-binding periplasmic protein [K02064]
  thiP (Pmu_04410): thiamine transport system permease protein ThiP [K02063]
  thiQ (Pmu_04420): thiamine import ATP-binding protein ThiQ [K02062; EC 7.6.2.15]
  potD1 (Pmu_10450): spermidine/putrescine-binding periplasmic protein PotD1 [K11069]
  potD2 (Pmu_10460): spermidine/putrescine-binding periplasmic protein PotD2 [K11069]
  potD3 (Pmu_16350): spermidine/putrescine-binding periplasmic protein PotD3 [K11069]
  potC (Pmu_10440): spermidine/putrescine transport system permease protein PotC [K11070]
  potB (Pmu_10430): spermidine/putrescine transport system permease protein PotB [K11071]
  potA (Pmu_10420): spermidine/putrescine import ATP-binding protein PotA [K11072; EC 7.6.2.11]
  Pmu_11360: toluene tolerance Ttg2 family protein [K07323]
  Pmu_11370: ABC transporter-binding protein [K02067]
  Pmu_11380: ABC transporter permease protein [K02066]
  Pmu_11350: sulfate transporter/antisigma-factor antagonist STAS family protein [K07122]
  Pmu_11390: ABC transporter ATP-binding protein [K02065]
  rbsB1 (Pmu_11600): D-ribose-binding periplasmic protein RbsB-1 [K10439]
  rbsB2 (Pmu_16250): D-ribose-binding periplasmic protein RbsB-2 [K10439]
  Pmu_19090: hypothetical protein [K10439]
  Pmu_19900: ABC-type sugar transporter periplasmic biding protein [K10439]
  rbsC1 (Pmu_11590): ribose transport system permease protein RbsC-1 [K10440]
  rbsC2 (Pmu_16260): ribose transport system permease protein RbsC-2 [K10440]
  rbsC3 (Pmu_19100): ribose transport system permease protein RbsC-3 [K10440]
  Pmu_19920: ABC-type sugar transporter permease protein [K10440]
  rbsA1 (Pmu_11580): ribose import ATP-binding protein RbsA-1 [K10441; EC 7.5.2.7]
  rbsA2 (Pmu_16270): ribose import ATP-binding protein RbsA-2 [K10441; EC 7.5.2.7]
  rbsA3 (Pmu_19110): ribose import ATP-binding protein RbsA-3 [K10441; EC 7.5.2.7]
  Pmu_19910: ABC-type sugar transporter ATP-biding protein [K10441; EC 7.5.2.7]
  rbsD (Pmu_11570): D-ribose pyranase protein RbsD [K06726; EC 5.4.99.62]
  mglB (Pmu_01220): D-galactose-binding periplasmic protein [K10540]
  mglC (Pmu_01200): galactoside transport system permease protein MglC [K10541]
  mglA (Pmu_01210): galactose/methyl galactoside import ATP-binding protein MglA [K10542; EC 7.5.2.11]
  xylF (Pmu_16160): D-xylose-binding periplasmic protein [K10543]
  xylH (Pmu_16180): xylose transport system permease protein XylH [K10544]
  xylG (Pmu_16170): xylose import ATP-binding protein XylG [K10545; EC 7.5.2.10]
  pstS (Pmu_04970): phosphate-binding protein PstS [K02040]
  pstC (Pmu_04960): phosphate transport system permease protein PstC [K02037]
  pstA (Pmu_04950): phosphate transport system permease protein PstA [K02038]
  pstB (Pmu_04940): phosphate import ATP-binding protein PstB [K02036; EC 7.3.2.1]
  artI (Pmu_11890): ABC transporter arginine-binding protein [K09997]
  artM (Pmu_11870): arginine ABC transporter permease protein ArtM [K09998]
  artQ (Pmu_11880): arginine ABC transporter permease protein ArtQ [K09999]
  artP (Pmu_11900): arginine transport ATP-binding protein ArtP [K10000; EC 7.4.2.1]
  metQ (Pmu_20400): D-methionine-binding lipoprotein MetQ [K02073]
  metI (Pmu_20410): D-methionine transport system permease protein MetI [K02072]
  metN (Pmu_20420): methionine import ATP-binding protein MetN [K02071]
  oppA (Pmu_14230): periplasmic oligopeptide-binding protein [K15580]
  oppB (Pmu_14240): oligopeptide transport system permease protein OppB [K15581]
  oppC (Pmu_14250): oligopeptide transport system permease protein OppC [K15582]
  oppD (Pmu_14260): oligopeptide transport ATP-binding protein OppD [K15583]
  oppF (Pmu_14270): oligopeptide transport ATP-binding protein OppF [K10823]
  hbpA (Pmu_06590): heme-binding protein [K12368]
  dppA (Pmu_10700): periplasmic dipeptide transport protein [K12368]
  dppB (Pmu_10690): dipeptide transport system permease protein DppB [K12369]
  dppC (Pmu_10680): dipeptide transport system permease protein DppC [K12370]
  dppD (Pmu_10670): dipeptide transport ATP-binding protein DppD [K12371]
  dppF (Pmu_10660): dipeptide transport ATP-binding protein DppF [K12372]
  sapA (Pmu_10000): peptide transport periplasmic protein SapA [K19226]
  sapB (Pmu_10010): peptide transport system permease protein SapB [K19227]
  sapC (Pmu_10020): peptide transport system permease protein SapC [K19228]
  sapD (Pmu_10030): peptide transport system ATP-binding protein sapD [K19229]
  sapF (Pmu_10040): peptide transport system ATP-binding protein SapF [K19230]
  fecB (Pmu_11820): Fe(3+) dicitrate-binding periplasmic protein [K23181]
  fecD (Pmu_11840): Fe(3+) dicitrate transport system permease protein FecD [K23182]
  fecC (Pmu_11830): Fe(3+) dicitrate transport system permease protein FecC [K23183]
  fecE (Pmu_11850): Fe(3+) dicitrate transport ATP-binding protein FecE [K23184; EC 7.2.2.18]
  znuA (Pmu_02500): high-affinity zinc uptake system protein ZnuA [K09815]
  znuB (Pmu_10650): high-affinity zinc uptake system membrane protein ZnuB [K09816]
  znuC (Pmu_10640): zinc import ATP-binding protein ZnuC [K09817; EC 7.2.2.20]
  Pmu_04640: periplasmic iron-binding protein [K11604]
  Pmu_04620: iron transport system membrane protein [K11605]
  Pmu_04610: iron transport system membrane protein [K11606]
  Pmu_04630: iron transport system ATP-binding protein [K11607]
  lsrB (Pmu_19380): autoinducer 2-binding protein lsrB [K10555]
  lsrC (Pmu_19360): autoinducer 2 import system permease protein lsrC [K10556]
  lsrD (Pmu_19370): autoinducer 2 import system permease protein lsrD [K10557]
  lsrA (Pmu_19350): autoinducer 2 import ATP-binding protein lsrA [K10558]
  hexC (Pmu_08570): protein HexC [K10107]
  hexB (Pmu_08580): protein HexB [K09688]
  hexA (Pmu_08590): ATP-biding protein HexA [K09689; EC 7.6.2.12]
  lolC (Pmu_06260): lipoprotein-releasing system transmembrane protein LolC [K09808]
  lolE (Pmu_06280): lipoprotein-releasing system transmembrane protein LolE [K09808]
  lolD (Pmu_06270): lipoprotein-releasing system ATP-binding protein LolD [K09810; EC 7.6.2.-]
  ccmD (Pmu_13150): heme exporter protein [K02196]
  ccmC (Pmu_13160): heme exporter protein CcmC [K02195]
  ccmB (Pmu_13170): heme exporter protein CcmB [K02194]
  ccmA (Pmu_13180): heme ABC exporter ATP-binding protein CcmA [K02193; EC 7.6.2.5]
  lptF (Pmu_11170): lipopolysaccharide export system permease protein LptF [K07091]
  lptG (Pmu_11160): lipopolysaccharide export system permease protein LptG [K11720]
  lptB (Pmu_11420): lipopolysaccharide export system ATP-binding protein LptB [K06861; EC 7.5.2.5]
  ftsX (Pmu_17880): cell division protein FtsX [K09811]
  ftsE (Pmu_17870): cell division ATP-binding protein FtsE [K09812]
  msbA (Pmu_09470): lipid [K11085; EC 7.5.2.6]
  Pmu_19640: ABC transporter ATP-binding protein [K18893]
  cydC (Pmu_06380): ATP-binding/permease protein CydC [K16012]
  cydD (Pmu_06390): ATP-binding/permease protein CydD [K16013]
  macB (Pmu_01660): macrolide export ATP-binding/permease protein MacB [K05685; EC 7.6.2.-]
  msr(E) (Pmu_03460): macrolide efflux protein [K18231]
  Pmu_12820: ABC transporter-like protein [K02471]
